A KEGG organism pathway
Organism: Klebsiella pneumoniae 32192 (Prokaryotes > Bacteria > Enterobacteria > Klebsiella)
Projected from a reference pathway through KEGG orthologs, so not all of it need apply to this organism.

Reaction sequence 1
1) Acetyl-CoA + Oxaloacetate <=> Citrate. Citrate + CoA <=> Acetyl-CoA + H2O + Oxaloacetate (R00351, EC 2.3.3.1). Catalysed by citrate synthase: gltA (KU54_018610), gltA (KU54_019955).
2) Citrate <=> Isocitrate. Citrate <=> cis-Aconitate + H2O (R01325, EC 4.2.1.3). Catalysed by aconitate hydratase: KU54_015300; aconitate hydratase 2 / 2-methylisocitrate dehydratase: KU54_022265. Then: Isocitrate <=> cis-Aconitate + H2O (R01900, EC 4.2.1.3). Catalysed by aconitate hydratase: KU54_015300; aconitate hydratase 2 / 2-methylisocitrate dehydratase: KU54_022265. Alternatively: Citrate <=> Isocitrate (R01324, EC 4.2.1.3). Catalysed by aconitate hydratase: KU54_015300; aconitate hydratase 2 / 2-methylisocitrate dehydratase: KU54_022265.
3) Isocitrate => 2-Oxoglutarate. Isocitrate + NADP+ <=> Oxalosuccinate + NADPH + H+ (R01899, EC 1.1.1.42). Catalysed by isocitrate dehydrogenase: KU54_016065. Then: Oxalosuccinate <=> 2-Oxoglutarate + CO2 (R00268, EC 1.1.1.42). Catalysed by isocitrate dehydrogenase: KU54_016065. Alternatively: Isocitrate + NADP+ <=> 2-Oxoglutarate + CO2 + NADPH + H+ (R00267, EC 1.1.1.42). Catalysed by isocitrate dehydrogenase: KU54_016065.
4) 2-Oxoglutarate + Enzyme N6-(lipoyl)lysine => [Dihydrolipoyllysine-residue succinyltransferase] S-succinyldihydrolipoyllysine. 2-Oxoglutarate + Thiamin diphosphate <=> 3-Carboxy-1-hydroxypropyl-ThPP + CO2 (R00621, EC 1.2.4.2). Catalysed by 2-oxoglutarate dehydrogenase E1 component: KU54_018585. Then: 3-Carboxy-1-hydroxypropyl-ThPP + Enzyme N6-(lipoyl)lysine <=> [Dihydrolipoyllysine-residue succinyltransferase] S-succinyldihydrolipoyllysine + Thiamin diphosphate (R03316, EC 1.2.4.2). Catalysed by 2-oxoglutarate dehydrogenase E1 component: KU54_018585. Alternatively: 2-Oxoglutarate + Enzyme N6-(lipoyl)lysine <=> [Dihydrolipoyllysine-residue succinyltransferase] S-succinyldihydrolipoyllysine + CO2 (R01700, EC 1.2.4.2). Catalysed by 2-oxoglutarate dehydrogenase E1 component: KU54_018585.
5) [Dihydrolipoyllysine-residue succinyltransferase] S-succinyldihydrolipoyllysine <=> Succinyl-CoA + Enzyme N6-(dihydrolipoyl)lysine. Succinyl-CoA + Enzyme N6-(dihydrolipoyl)lysine <=> CoA + [Dihydrolipoyllysine-residue succinyltransferase] S-succinyldihydrolipoyllysine (R02570, EC 2.3.1.61). Catalysed by 2-oxoglutarate dehydrogenase E2 component (dihydrolipoamide succinyltransferase): KU54_018580.
6) Enzyme N6-(dihydrolipoyl)lysine <=> Enzyme N6-(lipoyl)lysine. Enzyme N6-(dihydrolipoyl)lysine + NAD+ <=> Enzyme N6-(lipoyl)lysine + NADH + H+ (R07618, EC 1.8.1.4). Catalysed by dihydrolipoyl dehydrogenase: KU54_021495, KU54_022290.
7) Succinyl-CoA <=> Succinate. ATP + Succinate + CoA <=> ADP + Orthophosphate + Succinyl-CoA (R00405, EC 6.2.1.5). Catalysed by succinyl-CoA synthetase alpha subunit: KU54_018570; succinyl-CoA synthetase beta subunit: sucC (KU54_018575).
8) Succinate <=> Fumarate. Quinone + Succinate <=> Hydroquinone + Fumarate (R02164, EC 1.3.5.1). Catalysed by succinate dehydrogenase flavoprotein subunit: sdhA (KU54_018595); succinate dehydrogenase iron-sulfur subunit: sdhB (KU54_018590); succinate dehydrogenase cytochrome b subunit: sdhC (KU54_018605); succinate dehydrogenase membrane anchor subunit: sdhD (KU54_018600); succinate dehydrogenase flavoprotein subunit: KU54_024545; succinate dehydrogenase iron-sulfur subunit: KU54_024550; succinate dehydrogenase subunit C: KU54_024555; succinate dehydrogenase subunit D: KU54_024560.
9) Fumarate <=> (S)-Malate. (S)-Malate <=> Fumarate + H2O (R01082, EC 4.2.1.2). Catalysed by fumarate hydratase D: KU54_010765; fumarate hydratase, class I: KU54_013935, KU54_014100; fumarate hydratase, class II: fumC (KU54_014095).
10) (S)-Malate => Oxaloacetate. (S)-Malate + NAD+ <=> Oxaloacetate + NADH + H+ (R00342, EC 1.1.1.37). Catalysed by malate dehydrogenase: KU54_002535. Alternatively: (S)-Malate + Quinone <=> Oxaloacetate + Hydroquinone (R00361, EC 1.1.5.4). Catalysed by malate dehydrogenase (quinone): KU54_007935, KU54_013890.

Reaction sequence 2
1) Pyruvate + Thiamin diphosphate => 2-(alpha-Hydroxyethyl)thiamine diphosphate. Pyruvate + Thiamin diphosphate <=> 2-(alpha-Hydroxyethyl)thiamine diphosphate + CO2 (R00014, EC 1.2.4.1). Catalysed by pyruvate dehydrogenase E1 component: aceE (KU54_022300).
2) 2-(alpha-Hydroxyethyl)thiamine diphosphate + Enzyme N6-(lipoyl)lysine <=> [Dihydrolipoyllysine-residue acetyltransferase] S-acetyldihydrolipoyllysine + Thiamin diphosphate (R03270, EC 1.2.4.1). Catalysed by pyruvate dehydrogenase E1 component: aceE.
3) [Dihydrolipoyllysine-residue acetyltransferase] S-acetyldihydrolipoyllysine <=> Acetyl-CoA + Enzyme N6-(dihydrolipoyl)lysine. Acetyl-CoA + Enzyme N6-(dihydrolipoyl)lysine <=> CoA + [Dihydrolipoyllysine-residue acetyltransferase] S-acetyldihydrolipoyllysine (R02569, EC 2.3.1.12). Catalysed by pyruvate dehydrogenase E2 component (dihydrolipoyllysine-residue acetyltransferase): KU54_021490, aceF (KU54_022295).
- Alternative to steps 1-3: Pyruvate => Acetyl-CoA. Pyruvate + CoA + NAD+ <=> Acetyl-CoA + CO2 + NADH + H+ (R00209, EC 1.2.1.104). Catalysed by pyruvate dehydrogenase E1 component: aceE; dihydrolipoyl dehydrogenase: KU54_021495, KU54_022290; pyruvate dehydrogenase E2 component (dihydrolipoyllysine-residue acetyltransferase): KU54_021490, aceF. Alternatively: 2 Reduced ferredoxin + Acetyl-CoA + CO2 + 2 H+ <=> 2 Oxidized ferredoxin + Pyruvate + CoA (R01196, EC 1.2.7.1). Catalysed by pyruvate-ferredoxin/flavodoxin oxidoreductase: KU54_014415. Alternatively: Pyruvate + CoA + Oxidized flavodoxin <=> Acetyl-CoA + CO2 + Reduced flavodoxin (R10866, EC 1.2.8.1). Catalysed by pyruvate-ferredoxin/flavodoxin oxidoreductase: KU54_014415.
4) Enzyme N6-(dihydrolipoyl)lysine <=> Enzyme N6-(lipoyl)lysine. Reaction R07618 (KU54_021495, KU54_022290), as in step 6 of reaction sequence 1.

Further reactions
- Oxaloacetate => Phosphoenolpyruvate. ATP + Oxaloacetate <=> ADP + Phosphoenolpyruvate + CO2 (R00341, EC 4.1.1.49). Catalysed by phosphoenolpyruvate carboxykinase (ATP): KU54_001760, KU54_009925.

Compounds on the reference map, across all species
Pyruvate; Acetyl-CoA; 2-Oxoglutarate; Oxaloacetate; Succinate; Thiamin diphosphate; Phosphoenolpyruvate; Succinyl-CoA; Fumarate; (S)-Malate; Citrate; Isocitrate; cis-Aconitate; 2-(alpha-Hydroxyethyl)thiamine diphosphate; Oxalosuccinate; 3-Carboxy-1-hydroxypropyl-ThPP; Enzyme N6-(lipoyl)lysine; Enzyme N6-(dihydrolipoyl)lysine; [Dihydrolipoyllysine-residue succinyltransferase] S-succinyldihydrolipoyllysine; [Dihydrolipoyllysine-residue acetyltransferase] S-acetyldihydrolipoyllysine

The pathway described above: Citrate cycle (TCA cycle) - Klebsiella pneumoniae 32192
KEGG pathway kpne00020
Class: Metabolism > Carbohydrate metabolism

The citrate cycle (TCA cycle, Krebs cycle) is an important aerobic pathway for the final steps of the oxidation of carbohydrates and fatty acids. The cycle starts with acetyl-CoA, the activated form of acetate, derived from glycolysis and pyruvate oxidation for carbohydrates and from beta oxidation of fatty acids. The two-carbon acetyl group in acetyl-CoA is transferred to the four-carbon compound of oxaloacetate to form the six-carbon compound of citrate. In a series of reactions two carbons in citrate are oxidized to CO2 and the reaction pathway supplies NADH for use in the oxidative phosphorylation and other metabolic processes. The pathway also supplies important precursor metabolites including 2-oxoglutarate. At the end of the cycle the remaining four-carbon part is transformed back to oxaloacetate. According to the genome sequence data, many organisms seem to lack genes for the full cycle, but contain genes for specific segments.

Modules complete in this genome
- Citrate cycle, first carbon oxidation, oxaloacetate => 2-oxoglutarate (M00010)
- Citrate cycle, second carbon oxidation, 2-oxoglutarate => oxaloacetate (M00011)
- Gluconeogenesis, oxaloacetate => fructose-6P (M00003)
- Citrate cycle (TCA cycle, Krebs cycle) (M00009)
- Pyruvate oxidation, pyruvate => acetyl-CoA (M00307)

Related pathways
- Glycolysis / Gluconeogenesis; Ascorbate and aldarate metabolism; Fatty acid biosynthesis; Fatty acid degradation; Oxidative phosphorylation; Arginine biosynthesis; Alanine, aspartate and glutamate metabolism; Valine, leucine and isoleucine degradation; Tyrosine metabolism; D-Amino acid metabolism; Glyoxylate and dicarboxylate metabolism
